A KEGG organism pathway
Organism: Methylorubrum extorquens AM1 (Prokaryotes > Bacteria > Alphaproteobacteria > Methylorubrum)
Projected from a reference pathway through KEGG orthologs, so not all of it need apply to this organism.

[Reactions]
- 2,5-Dichloro-carboxymethylenebut-2-en-4-olide => 2,5-Dichloro-4-oxohex-2-enedioate. 2,5-Dichloro-carboxymethylenebut-2-en-4-olide + H2O <=> 2,5-Dichloro-4-oxohex-2-enedioate (R06835, EC 3.1.1.45). Catalysed by carboxymethylenebutenolidase: Mex_1p1735.
- Chloroacetic acid => Glycolate. Chloroacetic acid + H2O <=> Glycolate + Hydrochloric acid (R05287, EC 3.8.1.2, 3.8.1.3). Catalysed by 2-haloacid dehalogenase: Mex_1p3510; haloacetate dehalogenase: Mex_1p4241.
- cis-2-Chloro-4-carboxymethylenebut-2-en-1,4-olide => 2-Chloromaleylacetate. cis-2-Chloro-4-carboxymethylenebut-2-en-1,4-olide + H2O <=> 2-Chloromaleylacetate (R05511, EC 3.1.1.45). Catalysed by carboxymethylenebutenolidase: Mex_1p1735.
- trans-4-Carboxymethylenebut-2-en-4-olide => 2-Maleylacetate. trans-4-Carboxymethylenebut-2-en-4-olide + H2O <=> 2-Maleylacetate (R06838, EC 3.1.1.45). Catalysed by carboxymethylenebutenolidase: Mex_1p1735.
- cis-4-Carboxymethylenebut-2-en-4-olide => 2-Maleylacetate. cis-4-Carboxymethylenebut-2-en-4-olide + H2O <=> 2-Maleylacetate (R03893, EC 3.1.1.45). Catalysed by carboxymethylenebutenolidase: Mex_1p1735.
- Protoanemonin => cis-Acetylacrylate. Protoanemonin + H2O <=> cis-Acetylacrylate (R05510, EC 3.1.1.45). Catalysed by carboxymethylenebutenolidase: Mex_1p1735.
- 4-Chlorocatechol => 5-Chloro-2-hydroxymuconic semialdehyde. 4-Chlorocatechol + Oxygen <=> 5-Chloro-2-hydroxymuconic semialdehyde (R05406, EC 1.13.11.2). Catalysed by catechol 2,3-dioxygenase: Mex_1p4449.
- 2,3,5-Trichlorodienelactone => 2,3,5-Trichloromaleylacetate. 2,3,5-Trichlorodienelactone + H2O <=> 2,3,5-Trichloromaleylacetate (R09136, EC 3.1.1.45). Catalysed by carboxymethylenebutenolidase: Mex_1p1735.

Name of this pathway: Chlorocyclohexane and chlorobenzene degradation - Methylorubrum extorquens AM1
KEGG pathway mea00361
Class: Metabolism > Xenobiotics biodegradation and metabolism
